# Fructose and mannose metabolism - Arthrobacter sp. QXT-31
KEGG pathway arq00051
Organism: Arthrobacter sp. QXT-31 (Prokaryotes > Bacteria > Actinomycetota > Arthrobacter)
Derived from the reference map by orthology, which does not show that the pathway is active here.
Class: Metabolism > Carbohydrate metabolism

## GDP-Man biosynthesis, Fru-6P => GDP-Man (module M01000, complete in this genome)
Step 1: D-Fructose 6-phosphate <=> D-Mannose 6-phosphate. D-Mannose 6-phosphate <=> D-Fructose 6-phosphate (R00772, EC 5.3.1.8). Catalysed by mannose-6-phosphate isomerase: BWQ92_03855.
Step 2: D-Mannose 6-phosphate <=> D-Mannose 1-phosphate (R01818, EC 5.4.2.8). Catalysed by phosphomannomutase: BWQ92_03580, BWQ92_06940.
Step 3: D-Mannose 1-phosphate => GDP-mannose. GTP + D-Mannose 1-phosphate <=> Diphosphate + GDP-mannose (R00885, EC 2.7.7.13). Catalysed by mannose-1-phosphate guanylyltransferase: BWQ92_04110.

## Further reactions
D-Fructose => D-Fructose 6-phosphate. ATP + D-Fructose <=> ADP + D-Fructose 6-phosphate (R00760, EC 2.7.1.4). Catalysed by fructokinase: BWQ92_09420, BWQ92_08480.
D-Fructose 6-phosphate => D-Fructose 1,6-bisphosphate. ATP + D-Fructose 6-phosphate <=> ADP + D-Fructose 1,6-bisphosphate (R00756, EC 2.7.1.11). Catalysed by ATP-dependent phosphofructokinase / diphosphate-dependent phosphofructokinase: BWQ92_16380, BWQ92_09835.
D-Fructose 1,6-bisphosphate => D-Fructose 6-phosphate. D-Fructose 1,6-bisphosphate + H2O <=> D-Fructose 6-phosphate + Orthophosphate (R00762, EC 3.1.3.11). Catalysed by fructose-1,6-bisphosphatase II: BWQ92_03885.
D-Fructose 6-phosphate <=> D-Fructose 1,6-bisphosphate. Diphosphate + D-Fructose 6-phosphate <=> Orthophosphate + D-Fructose 1,6-bisphosphate (R00764, EC 2.7.1.90). Catalysed by ATP-dependent phosphofructokinase / diphosphate-dependent phosphofructokinase: BWQ92_16380, BWQ92_09835.
D-Glyceraldehyde 3-phosphate <=> Glycerone phosphate (R01015, EC 5.3.1.1). Catalysed by triosephosphate isomerase (TIM): BWQ92_21840.
D-Fructose 1-phosphate => D-Fructose 1,6-bisphosphate. ATP + D-Fructose 1-phosphate <=> ADP + D-Fructose 1,6-bisphosphate (R13203, EC 2.7.1.56). Catalysed by 1-phosphofructokinase: BWQ92_22510, BWQ92_08245.
D-Fructose => D-Fructose 1-phosphate. Protein N(pi)-phospho-L-histidine + D-Fructose <=> Protein histidine + D-Fructose 1-phosphate (R03232, EC 2.7.1.202). Catalysed by fructose PTS system EIIA component: BWQ92_16995; fructose PTS system EIIBC or EIIC component: BWQ92_08250.
Fructan => D-Fructose. Fructan(n+1) + H2O <=> D-Fructose + Fructan(n) (R00879, EC 3.2.1.80). Catalysed by fructan beta-fructosidase: BWQ92_22740, BWQ92_08450.
L-Rhamnose <=> L-Rhamnulose (R02437, EC 5.3.1.14). Catalysed by L-rhamnose isomerase / sugar isomerase: BWQ92_14350.
L-Rhamnulose => L-Rhamnulose 1-phosphate. ATP + L-Rhamnulose <=> ADP + L-Rhamnulose 1-phosphate (R03014, EC 2.7.1.5). Catalysed by rhamnulokinase: BWQ92_14360.
D-Sorbitol <=> D-Fructose. D-Sorbitol + NAD+ <=> D-Fructose + NADH + H+ (R00875, EC 1.1.1.14). Catalysed by L-iditol 2-dehydrogenase: BWQ92_04740, BWQ92_13415, BWQ92_00525.
alpha-D-Glucose <=> D-Fructose (R00878, EC 5.3.1.5). Catalysed by xylose isomerase: BWQ92_09040.
D-Sorbitol => alpha-D-Glucose. D-Sorbitol + Oxygen <=> alpha-D-Glucose + Hydrogen peroxide (R11620, EC 1.1.3.41). Catalysed by alditol oxidase: BWQ92_09045.
D-Allose 6-phosphate <=> D-Allulose 6-phosphate (R09030, EC 5.3.1.6). Catalysed by ribose 5-phosphate isomerase B: BWQ92_06615, BWQ92_05655, BWQ92_11390, BWQ92_12025, BWQ92_09690, BWQ92_09700, BWQ92_19820, BWQ92_14550.
L-Fucose => L-Fucono-1,5-lactone. L-Fucose + NAD+ <=> L-Fucono-1,5-lactone + NADH + H+ (R08926, EC 1.1.1.122). Catalysed by D-threo-aldose 1-dehydrogenase: BWQ92_22675.
L-Fuconate => 2-Dehydro-3-deoxy-L-fuconate. L-Fuconate <=> 2-Dehydro-3-deoxy-L-fuconate + H2O (R03688, EC 4.2.1.68). Catalysed by L-fuconate dehydratase: BWQ92_09960.
D-Mannitol 1-phosphate <=> D-Fructose 6-phosphate. D-Mannitol 1-phosphate + NAD+ <=> D-Fructose 6-phosphate + NADH + H+ (R00758, EC 1.1.1.17). Catalysed by mannitol-1-phosphate 5-dehydrogenase: BWQ92_11135.
Mannitol <=> D-Fructose. Mannitol + NAD+ <=> D-Fructose + NADH + H+ (R00868, EC 1.1.1.67). Catalysed by mannitol 2-dehydrogenase: BWQ92_04735.
D-Mannitol 1-phosphate <=> Mannitol. D-Mannitol 1-phosphate + H2O <=> Mannitol + Orthophosphate (R02167, EC 3.1.3.22). Catalysed by mannitol-1-/sugar-/sorbitol-6-phosphatase: BWQ92_07025.
Mannitol => D-Mannitol 1-phosphate. Protein N(pi)-phospho-L-histidine + Mannitol <=> Protein histidine + D-Mannitol 1-phosphate (R02704, EC 2.7.1.197). Catalysed by mannitol PTS system EIICBA or EIICB component: BWQ92_11130.

## Modules complete in this genome
GDP-Man biosynthesis, Fru-6P => GDP-Man (M01000)
